Lipoic acid metabolism in Arabidopsis thaliana
Subsystem of Arabidopsis (sysbiolux/ISB705MetabolicNetworkModeling), a genome-scale metabolic model of Arabidopsis thaliana. It holds 4 reactions and 4 genes.
The model file names no subsystems; reactions are grouped by the subsystem or pathway that their identifiers have in BiGG, VMH, KEGG or MetaCyc, so a group may be only a fragment of its pathway.

1. LIP2 (LIPOYLTRANSFERASE 2)
   Apoprotein + Octanoyl-[acp] → Protein N6-(octanoyl)lysine
   Genes: LIP2 or AT4G31050

2. LIP1 (LIPOIC ACID SYNTHASE 1); lipoic acid synthase
   Protein N6-(octanoyl)lysine + 2 S-Adenosyl-L-methionine → 2 5'-Deoxyadenosine + 2 L-Methionine + Protein N6-(lipoyl)lysine
   Genes: LIP1 or AT5G08415

3. LIP1 (LIPOIC ACID SYNTHASE 1); lipoic acid synthase
   Octanoyl-[acp] + 2 S-Adenosyl-L-methionine → 2 5'-Deoxyadenosine + 2 L-Methionine + Lipoyl-[acp]
   Genes: LIP1 or AT5G08415

4. LIP2 (LIPOYLTRANSFERASE 2)
   Apoprotein + Lipoyl-[acp] → Protein N6-(lipoyl)lysine
   Genes: LIP2 or AT4G31050

Genes: LIP2, AT4G31050, LIP1, AT5G08415